A KEGG organism pathway
Organism: Bacillus sp. A260 (Prokaryotes > Bacteria > Bacilli > Bacillus)
The steps and any description are KEGG's general ones. This genome's genes are matched to them by orthology.
Only part of this genome's gene assignments is listed here.

[Reaction sequence 1]
1. Carbamoyl phosphate + L-Ornithine => L-Citrulline. Carbamoyl phosphate + L-Ornithine <=> Orthophosphate + L-Citrulline (R01398, EC 2.1.3.3). Catalysed by ornithine carbamoyltransferase: argF (GD442_02100), argF (GD442_19925).
2. L-Citrulline + L-Aspartate => N-(L-Arginino)succinate. ATP + L-Citrulline + L-Aspartate <=> AMP + Diphosphate + N-(L-Arginino)succinate (R01954, EC 6.3.4.5). Catalysed by argininosuccinate synthase: argG (GD442_22730).
3. N-(L-Arginino)succinate => L-Arginine + Fumarate. N-(L-Arginino)succinate <=> Fumarate + L-Arginine (R01086, EC 4.3.2.1). Catalysed by argininosuccinate lyase: argH (GD442_16825), argH (GD442_22725).

[Reaction sequence 2 (genes listed for only part of it)]
1. Ammonia => L-Glutamine. ATP + L-Glutamate + Ammonia <=> ADP + Orthophosphate + L-Glutamine (R00253, EC 6.3.1.2). Catalysed by glutamine synthetase: glnA (GD442_17545).
2. L-Glutamine => Carbamoyl phosphate. 2 ATP + L-Glutamine + HCO3- + H2O <=> 2 ADP + Orthophosphate + L-Glutamate + Carbamoyl phosphate (R00575, EC 6.3.5.5). Catalysed by carbamoyl-phosphate synthase large subunit: carB (GD442_18690); carbamoyl-phosphate synthase small subunit: carA (GD442_18695).
3. Carbamoyl phosphate => L-Citrulline. Reaction R01398 (argF), as in step 1 of reaction sequence 1.
4. L-Citrulline => N-(L-Arginino)succinate. Reaction R01954 (argG), as in step 2 of reaction sequence 1.
5. N-(L-Arginino)succinate => L-Arginine. Reaction R01086 (argH), as in step 3 of reaction sequence 1.
6. L-Arginine => CO2 + Ammonia. Reaction R13308.

[Further reactions]
N-Acetyl-L-glutamate => N-Acetyl-L-glutamate 5-phosphate. ATP + N-Acetyl-L-glutamate <=> ADP + N-Acetyl-L-glutamate 5-phosphate (R02649, EC 2.7.2.8). Catalysed by acetylglutamate kinase: argB (GD442_19935).
L-Arginine => L-Ornithine + Urea. L-Arginine + H2O <=> L-Ornithine + Urea (R00551, EC 3.5.3.1). Catalysed by arginase: rocF (GD442_00945).
L-Glutamate <=> Ammonia. L-Glutamate + NAD+ + H2O <=> 2-Oxoglutarate + Ammonia + NADH + H+ (R00243, EC 1.4.1.2). Catalysed by glutamate dehydrogenase: gudB (GD442_07275).
L-Arginine <=> L-Citrulline. L-Arginine + H2O <=> L-Citrulline + Ammonia (R00552, EC 3.5.3.6). Catalysed by arginine deiminase: arcA (GD442_02095).
L-Glutamine => Ammonia. L-Glutamine + H2O <=> L-Glutamate + Ammonia (R00256, EC 3.5.1.2, 6.3.5.5). Catalysed by glutaminase: glsA (GD442_02460), glsA (GD442_14745); carbamoyl-phosphate synthase large subunit: carB; carbamoyl-phosphate synthase small subunit: carA; phosphoribosylformylglycinamidine synthase subunit PurQ / glutaminase: purQ (GD442_01705).
2-Oxoglutarate => L-Glutamate. L-Aspartate + 2-Oxoglutarate <=> Oxaloacetate + L-Glutamate (R00355, EC 2.6.1.1). Catalysed by aspartate aminotransferase: aspB (GD442_07545).

The pathway described above: Arginine biosynthesis - Bacillus sp. A260
KEGG pathway baaz00220
Class: Metabolism > Amino acid metabolism

[Modules complete in this genome]
Arginine biosynthesis, ornithine => arginine (M00844)
